Path2Models BMID000000142424: Phenylalanine, tyrosine and tryptophan biosynthesis
Organism: Nitrososphaera gargensis (strain Ga9.2)
26 reactions and 16 genes.
The model assigns no subsystems; reactions are grouped by the KEGG pathway of their KEGG reaction, so a group may be only a fragment of its pathway. Arrows are two-way because the pipeline did not curate directions.

1. L-serine hydro-lyase [adding 1-C-(indol-3-yl)glycerol 3-phosphate; L-tryptophan and glyceraldehyde-3-phosphate-forming] (MNXR5139_i), EC 4.2.1.20
   H2O + D-glyceraldehyde 3-phosphate + L-tryptophan zwitterion <=> L-serine + (1S,2R)-1-C-(indol-3-yl)glycerol 3-phosphate(2-)  (intracellular)
   Genes: trpB or trpA

2. (1S,2R)-1-C-(indol-3-yl)glycerol 3-phosphate D-glyceraldehyde-3-phosphate-lyase (MNXR5141_i), EC 4.1.2.8, 4.2.1.20
   indole + D-glyceraldehyde 3-phosphate <=> (1S,2R)-1-C-(indol-3-yl)glycerol 3-phosphate(2-)  (intracellular)
   Genes: trpA

3. 1-(2-Carboxyphenylamino)-1-deoxy-D-ribulose-5-phosphate carboxy-lyase(cyclizing) (MNXR3091_i), EC 4.1.1.48
   H(+) + 1-(2-carboxylatophenylamino)-1-deoxy-D-ribulose 5-phosphate(3-) <=> CO(2) + H2O + (1S,2R)-1-C-(indol-3-yl)glycerol 3-phosphate(2-)  (intracellular)
   Genes: NGAR_RS07740

4. prephenate hydro-lyase (decarboxylating; phenylpyruvate-forming) (MNXR4404_i), EC 1.3.1.12, 4.2.1.51, 4.2.1.91
   H(+) + prephenate <=> CO(2) + H2O + keto-phenylpyruvate  (intracellular)
   Genes: pheA

5. L-arogenate hydro-lyase (decarboxylating; L-phenylalanine-forming) (MNXR8552_i), EC 4.2.1.51, 4.2.1.91
   H(+) + L-arogenate(1-) <=> CO(2) + H2O + L-phenylalanine  (intracellular)
   Genes: pheA

6. Prephenate:NAD+ oxidoreductase(decarboxylating) (MNXR4402_i), EC 1.3.1.12, 1.3.1.43, 1.3.1.52
   prephenate + NAD(+) <=> NADH(2-) + CO(2) + 3-(4-hydroxyphenyl)pyruvate  (intracellular)
   Genes: NGAR_RS07625

7. L-tyrosine:2-oxoglutarate aminotransferase (MNXR32524_i), EC 2.6.1.1, 2.6.1.5, 2.6.1.57, 2.6.1.9
   2-oxoglutarate + L-tyrosine zwitterion <=> 3-(4-hydroxyphenyl)pyruvate + L-glutamate  (intracellular)
   Genes: NGAR_RS07620 or hisC

8. Prephenate:NADP+ oxidoreductase(decarboxylating) (MNXR4403_i), EC 1.3.1.13, 1.3.1.43
   CO(2) + 3-(4-hydroxyphenyl)pyruvate + NADPH <=> NADP(+) + prephenate  (intracellular)
   Genes: NGAR_RS07625

9. Shikimate:NADP+ 3-oxidoreductase (MNXR55917_i), EC 1.1.1.25, 1.1.1.282
   H(+) + NADPH + 3-Dehydroshikimate <=> NADP(+) + shikimate  (intracellular)
   Genes: aroE

10. ATP:shikimate 3-phosphotransferase (MNXR4842_i), EC 2.7.1.71
   H(+) + 3-phosphoshikimate + ADP <=> ATP + shikimate  (intracellular)
   Genes: NGAR_RS07605

11. Shikimate:pyrroloquinoline-quinone 3-oxidoreductase (MNXR59365_i), EC 1.1.5.8, 1.1.99.25
   3-Dehydroshikimate + pyrroloquinoline quinol(3-) <=> pyrroloquinoline quinone + shikimate  (intracellular)
   Genes: aroE

12. shikimate:NAD+ 3-oxidoreductase (MNXR56274_i), EC 1.1.1.-, 1.1.1.25, 1.1.1.282
   H(+) + NADH(2-) + 3-Dehydroshikimate <=> shikimate + NAD(+)  (intracellular)
   Genes: aroE

13. R08569 (MNXR18224_i), EC 1.4.1.-, 1.4.1.24
   H2O + 2-amino-2,3,7-trideoxy-D-lyxo-hept-6-ulosonate + NAD(+) <=> H(+) + NADH(2-) + NH4(+) + (-)-3-dehydroquinate  (intracellular)
   Genes: NGAR_RS07575

14. 3-Dehydroquinate hydro-lyase (MNXR55233_i), EC 4.2.1.10
   H2O + 3-Dehydroshikimate <=> (-)-3-dehydroquinate  (intracellular)
   Genes: aroD

15. L-phenylalanine:NAD+ oxidoreductase (deaminating) (MNXR7121_i), EC 1.4.1.20, 1.4.1.9
   H2O + NAD(+) + L-phenylalanine <=> H(+) + NADH(2-) + NH4(+) + keto-phenylpyruvate  (intracellular)
   Genes: NGAR_RS07620 or hisC

16. chorismate pyruvate-lyase (amino-accepting; anthranilate-forming) (MNXR729_i), EC 4.1.3.27
   H(+) + anthranilate + H2O + pyruvate <=> NH4(+) + chorismate(2-)  (intracellular)
   Genes: NGAR_RS07790 or trpE

17. 5-O-(1-Carboxyvinyl)-3-phosphoshikimate phosphate-lyase (chorismate-forming) (MNXR1160_i), EC 4.2.3.5
   chorismate(2-) + phosphate <=> 5-O-(1-carboxylatovinyl)-3-phosphonatoshikimate  (intracellular)
   Genes: aroC

18. Phosphoenolpyruvate:3-phosphoshikimate 5-O-(1-carboxyvinyl)-transferase (MNXR4464_i), EC 2.5.1.19
   3-phosphoshikimate + phosphoenolpyruvate <=> 5-O-(1-carboxylatovinyl)-3-phosphonatoshikimate + phosphate  (intracellular)
   Genes: aroA

19. Chorismate pyruvate-lyase (amino-accepting) (MNXR32743_i), EC 4.1.3.27
   H(+) + anthranilate + pyruvate + L-glutamate <=> chorismate(2-) + L-glutamine zwitterion  (intracellular)
   Genes: NGAR_RS07790 or trpE

20. L-Phenylalanine:oxygen oxidoreductase (deaminating) (MNXR10200_i), EC 1.4.3.2
   H2O + dioxygen + L-phenylalanine <=> NH4(+) + keto-phenylpyruvate + hydrogen peroxide  (intracellular)
   Genes: NGAR_RS07620 or hisC

21. L-Tyrosine:oxygen oxidoreductase (deaminating) (MNXR14134_i), EC 1.4.3.2
   H(+) + H2O + dioxygen + L-tyrosine zwitterion <=> H(+) + NH4(+) + 3-(4-hydroxyphenyl)pyruvate + hydrogen peroxide  (intracellular)
   Genes: NGAR_RS07620 or hisC

22. L-tyrosine:pyruvate aminotransferase (MNXR18726_i), EC 2.6.1.58
   pyruvate + L-tyrosine zwitterion <=> 3-(4-hydroxyphenyl)pyruvate + L-alanine zwitterion  (intracellular)
   Genes: NGAR_RS07620 or hisC

23. L-phenylalanine:pyruvate aminotransferase (MNXR8072_i), EC 2.6.1.58
   pyruvate + L-phenylalanine <=> keto-phenylpyruvate + L-alanine zwitterion  (intracellular)
   Genes: NGAR_RS07620 or hisC

24. L-Phenylalanine:2-oxoglutarate aminotransferase (MNXR32168_i), EC 2.6.1.1, 2.6.1.24, 2.6.1.42, 2.6.1.5, 2.6.1.57, 2.6.1.58, 2.6.1.60, 2.6.1.7, 2.6.1.9
   2-oxoglutarate + L-phenylalanine <=> keto-phenylpyruvate + L-glutamate  (intracellular)
   Genes: hisC or NGAR_RS07620

25. L-serine hydro-lyase (adding indole; L-tryptophan-forming) (MNXR5140_i), EC 4.2.1.122, 4.2.1.20
   H2O + L-tryptophan zwitterion <=> indole + L-serine  (intracellular)
   Genes: trpB or trpA

26. N-(5-Phospho-D-ribosyl)anthranilate:pyrophosphate phosphoribosyl-transferase (MNXR55047_i), EC 2.4.2.18
   anthranilate + 5-phosphoribosyl diphosphate <=> diphosphate(3-) + N-(5-phosphonato-beta-D-ribosyl)anthranilate  (intracellular)
   Genes: trpD

Genes: trpB, trpA, NGAR_RS07620, hisC, aroC, NGAR_RS07740, trpD, NGAR_RS07790, trpE, pheA, NGAR_RS07625, aroA, NGAR_RS07605, aroE, aroD, NGAR_RS07575